One subsystem of ecoli (jotech/gapseq), a genome-scale metabolic model of an organism or community that the file does not name: 14 reactions and 11 genes.

- H2O + Chitobiose -> 2 N-Acetyl-D-glucosamine in the cytosol. chitobiose N-acetylglucosaminohydrolase (EC 3.2.1.52), encoded by NP_415625.1.
- H2O + GA2 -> LacCer + N-Acetyl-D-chondrosamine in the cytosol. beta-D-Galactosyl-1,4-beta-D-glucosylceramide N-acetylhexosaminohydrolase (EC 3.2.1.52), encoded by NP_415625.1.
- H2O + N-Acetylmuramoyl-Ala <-> L-Alanine + N-Acetyl-D-muramoate in the cytosol. N-Acetylmuramoyl-Ala amidohydrolase (EC 3.5.1.28), encoded by NP_414652.1 or NP_415388.1 or NP_416925.2 or NP_416930.1 or NP_417294.4 or NP_418590.1.
- H2O + Globoside -> N-Acetyl-D-chondrosamine + Trihexosylceramide in the cytosol. Trihexosylceramide N-acetylhexosaminohydrolase (EC 3.2.1.52), encoded by NP_415625.1.
- H2O + GM2 -> N-Acetyl-D-chondrosamine + GM3 in the cytosol. N-Acetyl-D-galactosaminyl-(N-acetylneuraminyl)-D-galactosyl-D- glucosylceramide N-acetylhexosaminohydrolase (EC 3.2.1.52), encoded by NP_415625.1.
- H2O + two disacharide linked murein units, pentapeptide crosslinked tetrapeptide (A2pm->D-ala) (middle of chain) <-> Ala-Ala + two disacharide linked murein units, tripeptide crosslinked tetrapeptide (A2pm->D-ala) (middle of chain) in the cytosol. murein L,D-carboxypeptidase (murein5px4p) (periplasm) (EC 3.4.17.13), encoded by NP_415445.1 or NP_415710.1 or NP_416172.1 or NP_416680.1.
- H2O + two linked disacharide pentapeptide murein units (uncrosslinked, middle of chain) <-> Ala-Ala + two linked disacharide pentapeptide and tripeptide murein units (uncrosslinked, middle of chain) in the cytosol. murein L,D-carboxypeptidase (murein5p5p) (periplasm) (EC 3.4.17.13), encoded by NP_415445.1 or NP_415710.1 or NP_416172.1 or NP_416680.1.
- H2O + two linked disacharide tetrapeptide murein units (uncrosslinked, middle of chain) <-> D-Alanine + two linked disacharide tetrapeptide and tripeptide murein units (uncrosslinked, middle of chain) in the cytosol. murein L,D-carboxypeptidase (murein4p4p) (periplasm) (EC 3.4.17.13), encoded by NP_415445.1 or NP_415710.1 or NP_416172.1 or NP_416680.1.
- H2O + two linked disacharide tetrapeptide and tripeptide murein units (uncrosslinked, middle of chain) <-> D-Alanine + two linked disacharide tripeptide murein units (uncrosslinked, middle of chain) in the cytosol. murein L,D-carboxypeptidase (murein4p3p) (periplasm) (EC 3.4.17.13), encoded by NP_415445.1 or NP_415710.1 or NP_416172.1 or NP_416680.1.
- H2O + two disacharide linked murein units, pentapeptide corsslinked tripeptide (A2pm->A2pm) (middle of chain) -> Ala-Ala + two disacharide linked murein units, tripeptide crosslinked tripeptide (A2pm->A2pm) (middle of chain) in the cytosol. murein L,D-carboxypeptidase (murein5px3p) (periplasm) (EC 3.4.17.13), encoded by NP_415445.1 or NP_415710.1 or NP_416172.1 or NP_416680.1.
- H2O + Chitobiose -> 2 N-Acetyl-beta-D-glucosamine in the cytosol. chitobiose N-acetylglucosaminohydrolase (EC 3.2.1.52), encoded by NP_415625.1.
- H2O + GA2 -> LacCer + N-Acetyl-beta-D-galactosamine in the cytosol. beta-D-Galactosyl-1,4-beta-D-glucosylceramide N-acetylhexosaminohydrolase (EC 3.2.1.52), encoded by NP_415625.1.
- H2O + Globoside -> Trihexosylceramide + N-Acetyl-beta-D-galactosamine in the cytosol. Trihexosylceramide N-acetylhexosaminohydrolase (EC 3.2.1.52), encoded by NP_415625.1.
- H2O + GM2 -> GM3 + N-Acetyl-beta-D-galactosamine in the cytosol. N-Acetyl-D-galactosaminyl-(N-acetylneuraminyl)-D-galactosyl-D- glucosylceramide N-acetylhexosaminohydrolase (EC 3.2.1.52), encoded by NP_415625.1.

Genes: NP_415625.1, NP_414652.1, NP_415388.1, NP_416925.2, NP_416930.1, NP_417294.4, NP_418590.1, NP_415445.1, NP_415710.1, NP_416172.1, NP_416680.1

Subsystem: peptidoglycan recycling II